One subsystem of Path2Models BMID000000140869, a genome-scale metabolic model of Mycobacterium marinum (strain ATCC BAA-535 / M): 1 reaction.
The model assigns no subsystems; reactions are grouped by the KEGG pathway of their KEGG reaction, so a group may be only a fragment of its pathway. Arrows are two-way because the pipeline did not curate directions.

1. 2-trans,6-trans-farnesol:NADP+ 1-oxidoreductase, EC 1.1.1.216
   H(+) + (2E,6E)-farnesal + NADPH <=> (2E,6E)-farnesol + NADP(+)  (intracellular)
   KEGG R03264

Subsystem: Sesquiterpenoid and triterpenoid biosynthesis